Tyrosine metabolism in Sulfurospirillum barnesii (strain ATCC 700032 / DSM 10660 / SES-3)
Subsystem of Path2Models BMID000000142378, a genome-scale metabolic model of Sulfurospirillum barnesii (strain ATCC 700032 / DSM 10660 / SES-3). It holds 3 reactions and 2 genes.
The model assigns no subsystems; reactions are grouped by the KEGG pathway of their KEGG reaction, so a group may be only a fragment of its pathway. Arrows are two-way because the pipeline did not curate directions.

1. L-tyrosine:2-oxoglutarate aminotransferase, EC 2.6.1.1, 2.6.1.5, 2.6.1.57, 2.6.1.9
   2-oxoglutarate + L-tyrosine zwitterion <=> 3-(4-hydroxyphenyl)pyruvate + L-glutamate  (intracellular)
   Genes: Sulba_1313 or Sulba_0235

2. L-Tyrosine:oxygen oxidoreductase (deaminating), EC 1.4.3.2
   H(+) + H2O + dioxygen + L-tyrosine zwitterion <=> H(+) + NH4(+) + 3-(4-hydroxyphenyl)pyruvate + hydrogen peroxide  (intracellular)
   Genes: Sulba_0235 or Sulba_1313

3. L-tyrosine:pyruvate aminotransferase, EC 2.6.1.58
   pyruvate + L-tyrosine zwitterion <=> 3-(4-hydroxyphenyl)pyruvate + L-alanine zwitterion  (intracellular)
   Genes: Sulba_0235 or Sulba_1313

Genes: Sulba_1313, Sulba_0235